One subsystem of 638 (emmaatlls/git_repository_emma), a genome-scale metabolic model of an organism or community that the file does not name: 22 reactions and 27 genes.
The model file names no subsystems; reactions are grouped by the subsystem or pathway that their identifiers have in BiGG, VMH, KEGG or MetaCyc, so a group may be only a fragment of its pathway.

1. Aldehyde dehydrogenase  indole 3 acetaldehyde  NADP, EC 1.2.1.5
   H2O + Indole 3 acetaldehyde + NADP+ -> 2 H+ + Indole 3 acetate + NADPH  (cytosol)
   Genes: PIEJJB_03508
   MetaNetX MNXR95746

2. Amidase, EC 3.5.1.11, 3.5.1.4
   H2O + 2 Phenylacetamide -> Ammonium + Phenylacetic acid  (cytosol)
   Genes: PIEJJB_03269
   KEGG R02540; MetaNetX MNXR95813

3. 3-deoxy-D-arabino-heptulosonate 7-phosphate synthetase, EC 2.5.1.54
   D-Erythrose 4-phosphate + H2O + Phosphoenolpyruvate -> 2-Dehydro-3-deoxy-D-arabino-heptonate 7-phosphate + Phosphate  (cytosol)
   Genes: PIEJJB_00628
   Rhea 14717, 14718; KEGG R01826; MetaNetX MNXR97218

4. 3-dehydroquinate synthase, EC 4.2.3.4
   2-Dehydro-3-deoxy-D-arabino-heptonate 7-phosphate -> 3-Dehydroquinate + Phosphate  (cytosol)
   Genes: PIEJJB_00262
   Rhea 21968, 21969; KEGG R03083; MetaNetX MNXR97447

5. 3-dehydroquinate dehydratase, irreversible, EC 4.2.1.10
   3-Dehydroquinate -> 3-Dehydroshikimate + H2O  (cytosol)
   Genes: PIEJJB_00263 or PIEJJB_02596
   Rhea 21096, 21097; KEGG R03084; MetaNetX MNXR97449

6. Shikimate dehydrogenase, EC 1.1.1.25, 1.1.1.282
   3-Dehydroshikimate + H+ + NADPH <-> NADP+ + Shikimate  (cytosol)
   Genes: PIEJJB_00247
   Rhea 17737, 17738; KEGG R02413; MetaNetX MNXR104378

7. Shikimate kinase, EC 2.7.1.71
   ATP + Shikimate -> ADP + H+ + Shikimate 5-phosphate  (cytosol)
   Genes: PIEJJB_00261 or PIEJJB_02834
   Rhea 13121, 13122; KEGG R02412; MetaNetX MNXR104379

8. 3-phosphoshikimate 1-carboxyvinyltransferase, EC 2.5.1.19
   Phosphoenolpyruvate + Shikimate 5-phosphate <-> 5-O-(1-Carboxyvinyl)-3-phosphoshikimate + Phosphate  (cytosol)
   Genes: PIEJJB_02296 or PIEJJB_03470
   Rhea 21256, 21257; KEGG R03460; MetaNetX MNXR103226

9. Chorismate synthase, EC 4.2.3.5
   5-O-(1-Carboxyvinyl)-3-phosphoshikimate -> Chorismate + Phosphate  (cytosol)
   Genes: PIEJJB_00259
   Rhea 21020, 21021; KEGG R01714; MetaNetX MNXR96709

10. Anthranilate synthase, EC 4.1.3.27
   Chorismate + L-Glutamine -> Anthranilate + L-Glutamate + H+ + Pyruvate  (cytosol)
   Genes: PIEJJB_00210 or PIEJJB_00464 or PIEJJB_02235
   Rhea 21732, 21733; KEGG R00986; MetaNetX MNXR95843

11. Anthranilate phosphoribosyltransferase, EC 2.4.2.18
   Anthranilate + 5-Phospho-alpha-D-ribose 1-diphosphate -> Diphosphate + N-(5-Phospho-D-ribosyl)anthranilate  (cytosol)
   Genes: PIEJJB_00637
   Rhea 11768, 11769; KEGG R01073; MetaNetX MNXR95842

12. Phosphoribosylanthranilate isomerase (irreversible), EC 5.3.1.24
   N-(5-Phospho-D-ribosyl)anthranilate -> 1-(2-Carboxyphenylamino)-1-deoxy-D-ribulose 5-phosphate  (cytosol)
   Genes: PIEJJB_03855
   Rhea 21540, 21541; KEGG R03509; MetaNetX MNXR103156

13. Indole-3-glycerol-phosphate synthase, EC 4.1.1.48
   1-(2-Carboxyphenylamino)-1-deoxy-D-ribulose 5-phosphate + H+ -> C'-(3-Indolyl)-glycerol 3-phosphate + CO2 + H2O  (cytosol)
   Genes: PIEJJB_00458
   Rhea 23476, 23477; KEGG R03508; MetaNetX MNXR100814

14. Tryptophan synthase (indoleglycerol phosphate), EC 4.2.1.20
   C'-(3-Indolyl)-glycerol 3-phosphate + L-Serine -> Glyceraldehyde 3-phosphate + H2O + L-Tryptophan  (cytosol)
   Genes: PIEJJB_02053 or (PIEJJB_00456 and PIEJJB_00457)
   Rhea 10532, 10533; KEGG R02722; MetaNetX MNXR104343

15. Tryptophan synthase (indoleglycerol phosphate), EC 4.1.2.8, 4.2.1.20
   C'-(3-Indolyl)-glycerol 3-phosphate -> Glyceraldehyde 3-phosphate + Indole  (cytosol)
   Genes: PIEJJB_00456 and PIEJJB_00457
   Rhea 14081, 14082; KEGG R02340; MetaNetX MNXR99889

16. Tryptophan synthase (indole), EC 4.2.1.122, 4.2.1.20
   Indole + L-Serine -> H2O + L-Tryptophan  (cytosol)
   Genes: PIEJJB_02053 or (PIEJJB_00456 and PIEJJB_00457)
   Rhea 26434, 26435; KEGG R00674; MetaNetX MNXR104946

17. Phenylalanine transaminase, EC 2.6.1.1, 2.6.1.5, 2.6.1.57, 2.6.1.9
   2-Oxoglutarate + L-Phenylalanine <-> L-Glutamate + Phenylpyruvate  (cytosol)
   Genes: PIEJJB_02357 or PIEJJB_02736 or PIEJJB_02988
   Rhea 25152, 25153; KEGG R00694; MetaNetX MNXR126234

18. Tyrosine transaminase, EC 2.6.1.1, 2.6.1.5, 2.6.1.57, 2.6.1.9
   2-Oxoglutarate + L-Tyrosine <-> 3-(4-Hydroxyphenyl)pyruvate + L-Glutamate  (cytosol)
   Genes: PIEJJB_02357 or PIEJJB_02736 or PIEJJB_02988
   Rhea 15093, 15094; KEGG R00734; MetaNetX MNXR105000

19. Tyrosine transaminase  irreversible, EC 2.6.1.1, 2.6.1.5, 2.6.1.57, 2.6.1.9
   3-(4-Hydroxyphenyl)pyruvate + L-Glutamate -> 2-Oxoglutarate + L-Tyrosine  (cytosol)
   Genes: PIEJJB_02988
   Rhea 15093, 15094; KEGG R00734; MetaNetX MNXR105000

20. Chorismate mutase, EC 5.4.99.5
   Chorismate -> Prephenate  (cytosol)
   Genes: PIEJJB_03662
   Rhea 13897, 13898; KEGG R01715; MetaNetX MNXR96708

21. Prephenate dehydrogenase, EC 1.3.1.12
   NAD+ + Prephenate -> 3-(4-Hydroxyphenyl)pyruvate + CO2 + NADH  (cytosol)
   Genes: PIEJJB_00524 or PIEJJB_03662
   Rhea 13869, 13870; KEGG R01728; MetaNetX MNXR103121

22. Prephenate dehydratase, EC 4.2.1.51, 4.2.1.91
   H+ + Prephenate -> CO2 + H2O + Phenylpyruvate  (cytosol)
   Genes: PIEJJB_02527
   Rhea 21648, 21649; KEGG R01373; MetaNetX MNXR126086

Subsystem: Tyrosine, Tryptophan, and Phenylalanine Metabolism